One subsystem of Lactobacillus johnsonii strain UMNLJ94 (Tjmoutinho/Lactobacillus), a genome-scale metabolic model of Lactobacillus johnsonii: 4 reactions and 4 genes.
The model file names no subsystems; reactions are grouped by the subsystem or pathway that their identifiers have in BiGG, VMH, KEGG or MetaCyc, so a group may be only a fragment of its pathway.

1. beta-D-Galactosyl-1,4-beta-D-glucosylceramide galactohydrolase, EC 3.2.1.23
   H2O + LacCer ⇌ Galactose + Glucocerebroside  (cytosol)
   Genes: 33959_._347_._peg_._422 or 33959_._347_._peg_._475

2. beta-D-Galactosyl-1,4-beta-D-glucosylceramide galactohydrolase, EC 3.2.1.23
   H2O + LacCer ⇌ beta D-Galactose + Glucocerebroside  (cytosol)
   Genes: 33959_._347_._peg_._422 or 33959_._347_._peg_._475

3. Sphingomyelin cholinephosphohydrolase, EC 3.1.4.12
   H2O + Sphingomyelin ⇌ H+ + Ceramide + Phosphocholine  (cytosol)
   Genes: 33959_._347_._peg_._196

4. Acylneuraminyl hydrolase, EC 3.2.1.18
   Neu5Ac + Cerebroside ⇌ H2O + GM4  (cytosol)
   Genes: 33959_._347_._peg_._702

Subsystem: Sphingolipid metabolism